# De Novo Triacylglycerol Biosynthesis TG(21:0/i-19:0/i-22:0) (SMP0106041, PW107082)

Organism: Rattus norvegicus
Category: Metabolic

## Description
A triglyceride (TG, triacylglycerol, TAG, or triacylglyceride) is an ester derived from glycerol and three fatty acids. Triglycerides are the main constituents of body fat in humans and other animals, as well as vegetable fat. They are also present in the blood to enable the bidirectional transference of adipose fat and blood glucose from the liver, and are a major component of human skin oils (Wikipedia). De novo biosynthesis of triglycerides is also known as the phosphatidic acid pathway, and it is mainly associated with the liver and adipose tissue. All membrane-localized enzymes are coloured dark green in the image. First, dihydroxyacetone phosphate (or glycerone phosphate) from glycolysis is used by the cytosolic enzyme glycerol-3-phosphate dehydrogenase [NAD(+)] to synthesize sn-glycerol 3-phosphate. Second, the mitochondrial outer membrane enzyme glycerol-3-phosphate acyltransferase esterifies an acyl-group to the sn-1 position of sn-glycerol 3-phosphate to form 1-acyl-sn-glycerol 3-phosphate (lysophosphatidic acid or LPA). The next three steps are localized to the endoplasmic reticulum membrane. The enzyme 1-acyl-sn-glycerol-3-phosphate acyltransferase converts LPA into phosphatidic acid (1,2-diacyl-sn-glycerol 3-phosphate) by esterifying an acyl-group to the sn-2 position of the glycerol backbone. Next, magnesium-dependent phosphatidate phosphatase catalyzes the conversion of phosphatidic acid into diacylglycerol. Last, the enzyme diacylglycerol O-acyltransferase synthesizes triacylglycerol from diacylglycerol and a fatty acyl-CoA.

## Reactions and transport
1. NADH + Dihydroxyacetone phosphate + Hydrogen Ion => NAD + Glycerol 3-phosphate; enzyme: Glycerol-3-phosphate dehydrogenase [NAD(+)], cytoplasmic (Gpd1l)
2. Heneicosanoyl-CoA + Glycerol 3-phosphate => Coenzyme A + LPA(21:0/0:0); enzyme: Glycerol-3-phosphate acyltransferase 2, mitochondrial (Gpat2)
3. Transport: LPA(21:0/0:0) [Mitochondrial Outer Membrane] => LPA(21:0/0:0) [Endoplasmic Reticulum Membrane]
4. LPA(21:0/0:0) + Isononadecanoyl-CoA => Coenzyme A + PA(21:0/i-19:0); enzyme: 1-acylglycerol-3-phosphate O-acyltransferase 1
5. Water + PA(21:0/i-19:0) => DG(21:0/i-19:0/0:0) + Phosphate; enzyme: Lipin 2
6. DG(21:0/i-19:0/0:0) + Isodocosanoyl-CoA => Coenzyme A + TG(21:0/i-19:0/i-22:0); enzyme: Diacylglycerol O-acyltransferase (Dgat1)

## Linked pathways
Glycolysis via Dihydroxyacetone phosphate

## Proteins
Glycerol-3-phosphate dehydrogenase [NAD(+)] (Gpd1l, D3ZAP9); Glycerol-3-phosphate acyltransferase 2, mitochondrial (Gpat2, D3ZI76); 1-acylglycerol-3-phosphate O-acyltransferase 1; Lipin 2; Diacylglycerol O-acyltransferase 1 (Dgat1, Q9ERM3)

## Metabolites
Coenzyme A; DG(21:0/i-19:0/0:0); Dihydroxyacetone phosphate; Glycerol 3-phosphate; Heneicosanoyl-CoA; Hydrogen Ion; Isodocosanoyl-CoA; Isononadecanoyl-CoA; LPA(21:0/0:0); NAD; NADH; PA(21:0/i-19:0); Phosphate; TG(21:0/i-19:0/i-22:0); Water